AGORA2 Salmonella enterica subsp enterica serovar Enteritidis str 607308 16: genome-scale metabolic model of Salmonella enterica subsp enterica serovar Enteritidis str 607308 16 (version 2.01)
AGORA2 reconstructs the metabolism of human-associated microbes: drafts from KBase/ModelSEED refined with the DEMETER pipeline (Heinken et al. 2023, PMID 36658342).

The model has 1880 reactions, 1537 metabolites and 944 genes. Metabolites by compartment: cytosol 1161, extracellular space 188, periplasm 188.

Subsystems (reactions, genes):
- Transport, periplasmatic: 405, 0
- Exchange/demand reaction: 206, 100
- Glycerophospholipid metabolism: 189, 26
- Fatty acid synthesis: 127, 8
- Nucleotide interconversion: 75, 42
- Vitamin B12 metabolism: 36, 28
- Glycolysis/gluconeogenesis: 35, 35
- Cell wall biosynthesis: 35, 23
- Arginine and proline metabolism: 33, 32
- Valine, leucine, and isoleucine metabolism: 31, 33
- Reactions with no subsystem: 31, 17
- Lipopolysaccharide biosynthesis: 30, 23
- Pentose phosphate pathway: 27, 29
- Ubiquinone and other terpenoid-quinone biosynthesis: 24, 18
- Pyruvate metabolism: 24, 33
- Folate metabolism: 23, 18
- Pyrimidine synthesis: 23, 17
- Citric acid cycle: 22, 33
- Methionine and cysteine metabolism: 20, 23
- Starch and sucrose metabolism: 20, 13
- Fructose and mannose metabolism: 19, 20
- Peptide metabolism: 18, 7
- Glycine, serine, alanine, and threonine metabolism: 18, 26
- NAD metabolism: 18, 18
- Biotin metabolism: 17, 9
- Histidine metabolism: 17, 15
- Pentose and glucuronate interconversions: 16, 18
- Aminosugar metabolism: 16, 16
- Lysine metabolism: 15, 11
- Terpenoid backbone biosynthesis: 15, 9
- Tyrosine metabolism: 14, 17
- Vitamin B6 metabolism: 13, 13
- Purine catabolism: 13, 12
- Purine synthesis: 13, 12
- Thiamine metabolism: 13, 14
- Vitamin B2 metabolism: 13, 13
- CoA synthesis: 12, 11
- Pyrimidine catabolism: 12, 8
- Propanoate metabolism: 11, 17
- Drug metabolism: 11, 2
- Phenylalanine metabolism: 11, 21
- Glyoxylate and dicarboxylate metabolism: 11, 22
- Butanoate metabolism: 10, 10
- Fatty acid oxidation: 10, 7
- Alanine and aspartate metabolism: 10, 17
- Glutamate metabolism: 9, 13
- Tryptophan metabolism: 9, 12
- Heme synthesis: 9, 8
- Galactose metabolism: 9, 10
- Glutathione metabolism: 8, 12
- Urea cycle: 7, 10
- Ascorbate and aldarate metabolism: 6, 4
- Sulfur metabolism: 6, 8
- Unassigned: 6, 12
- Others: 5, 6
- Beta-alanine metabolism: 4, 3
- Nucleotide salvage pathway: 4, 4
- Cholesterol metabolism: 4, 3
- Tetrahydrobiopterin metabolism: 3, 2
- Plant polysaccharide degradation: 3, 1
- Inositol phosphate metabolism: 3, 1
- Nitrogen metabolism: 3, 2
- ROS detoxification: 3, 7
- Biosynthesis of siderophore group nonribosomal peptides: 2, 2
- Nucleotide sugar metabolism: 2, 5
- tRNA Charging: 2, 2
- Carbon fixation pathways in prokaryotes: 1, 2
- Phosphonate and phosphinate metabolism: 1, 1
- Aminobenzoate degradation: 1, 2
- Transport, extracellular: 1, 0
- Miscellaneous: 1, 1
- Squalene and cholesterol synthesis: 1, 1
- Aminophosphonate metabolism: 1, 1
- Oxidative phosphorylation: 1, 1
- Lipoate metabolism: 1, 2
- Selenoamino acid metabolism: 1, 1
- Naphthalene degradation: 1, 1